Chlorocyclohexane and chlorobenzene degradation in an organism or community that the file does not name
Subsystem of 1496.5984.PATRIC.KEGGprot.bhi (csbl/cdifficile_diet_interactions), a genome-scale metabolic model of an organism or community that the file does not name. It holds 7 reactions and 4 genes.
The model file names no subsystems; reactions are grouped by the subsystem or pathway that their identifiers have in BiGG, VMH, KEGG or MetaCyc, so a group may be only a fragment of its pathway.
Identifiers like pla:Plav_2252 are KEGG genes, often of other species, which seem to stand in for this genome's matching genes.

reaction | equation | compartment | EC | gene rule | PMID
4-carboxymethylenebut-2-en-4-olide lactonohydrolase | trans-4-Carboxymethylenebut-2-en-4-olide + H2O <=> Maleylacetate + H+ | cytosol | 3.1.1.45 | pla:Plav_2252 or mgy:MGMSRv2__3679 | -
4-Carboxymethylenebut-2-en-4-olide lactonohydrolase | 4-Carboxymethylenebut-2-en-4-olide + H2O <=> H+ + Maleylacetate | cytosol | 3.1.1.45 | pla:Plav_2252 or mgy:MGMSRv2__3679 | -
4-carboxymethylenebut-2-en-4-olide lactonohydrolase | 2,5-Dichloro-carboxymethylenebut-2-en-4-olide + H2O => 2,5-Dichloro-4-oxohex-2-enedioate + H+ | cytosol | 3.1.1.45 | pla:Plav_2252 or mgy:MGMSRv2__3679 | -
2,3,5-trichlorodienelactone lactonohydrolase | 2,3,5-Trichlorodienelactone + H2O => 2,3,5-Trichloromaleylacetate + H+ | cytosol | 3.1.1.45 | pla:Plav_2252 or mgy:MGMSRv2__3679 | -
rxn03691 | 3-Chloro-cis,cis-muconate + H+ <=> Cl- + Protoanemonin + CO2 | cytosol | 5.5.1.1 | bkw:BkAM31D_16425 | -
Chloroacetic acid halidohydrolase | H2O + Chloroacetic acid <=> H+ + Cl- + Glycolate | cytosol | 3.8.1.2, 3.8.1.3 | cdf:CD630_17350 | -
Protoanemonin lactonohydrolase | Protoanemonin + H2O <=> cis-Acetylacrylate + H+ | cytosol | 3.1.1.45 | pla:Plav_2252 or mgy:MGMSRv2__3679 | -